Histidine metabolism in an organism or community that the file does not name
Subsystem of CP073105 (sDiegoMart/coralme), a genome-scale metabolic model of an organism or community that the file does not name. It holds 12 reactions and 16 genes.
The model file names no subsystems; reactions are grouped by the subsystem or pathway that their identifiers have in BiGG, VMH, KEGG or MetaCyc, so a group may be only a fragment of its pathway.

1. Allantoate amidinohydrolase  reversible, EC 3.5.3.4
   H2O + Allantoate <=> Urea + (-)-Ureidoglycolate  (cytosol)
   Genes: G_PA14_44850

2. ATP phosphoribosyltransferase, EC 2.4.2.17
   ATP + 5-Phospho-alpha-D-ribose 1-diphosphate => Diphosphate + 1-(5-Phosphoribosyl)-ATP  (cytosol)
   Genes: G_PA14_57800 and G_PA14_65250

3. Phosphoribosyl-ATP pyrophosphatase, EC 3.6.1.31
   H2O + 1-(5-Phosphoribosyl)-ATP => H+ + Diphosphate + 1-(5-Phosphoribosyl)-AMP  (cytosol)
   Genes: G_PA14_66950

4. Phosphoribosyl-AMP cyclohydrolase, EC 3.5.4.19
   H2O + 1-(5-Phosphoribosyl)-AMP => 1-(5-Phosphoribosyl)-5-[(5-phosphoribosylamino)methylideneamino]imidazole-4-carboxamide  (cytosol)
   Genes: G_PA14_66940

5. 1-(5-phosphoribosyl)-5-[(5-phosphoribosylamino)methylideneamino)imidazole-4-carboxamide isomerase, EC 5.3.1.16
   1-(5-Phosphoribosyl)-5-[(5-phosphoribosylamino)methylideneamino]imidazole-4-carboxamide <=> 5-[(5-phospho-1-deoxyribulos-1-ylamino)methylideneamino]-1-(5-phosphoribosyl)imidazole-4-carboxamide  (cytosol)
   Genes: G_PA14_67890

6. Imidazole-glycerol-3-phosphate synthase, EC 2.4.2.-, 4.1.3.-
   L-Glutamine + 5-[(5-phospho-1-deoxyribulos-1-ylamino)methylideneamino]-1-(5-phosphoribosyl)imidazole-4-carboxamide => L-Glutamate + H+ + 5-Amino-1-(5-Phospho-D-ribosyl)imidazole-4-carboxamide + D-erythro-1-(Imidazol-4-yl)glycerol 3-phosphate  (cytosol)
   Genes: G_PA14_67880 and G_PA14_67920

7. Imidazoleglycerol-phosphate dehydratase, EC 4.2.1.19
   D-erythro-1-(Imidazol-4-yl)glycerol 3-phosphate => H2O + 3-(Imidazol-4-yl)-2-oxopropyl phosphate  (cytosol)
   Genes: G_PA14_67930

8. Histidinol-phosphate transaminase, EC 2.6.1.9
   L-Glutamate + 3-(Imidazol-4-yl)-2-oxopropyl phosphate => 2-Oxoglutarate + L-Histidinol phosphate  (cytosol)
   Genes: G_PA14_23290 or G_PA14_57770

9. Histidinol-phosphatase, EC 3.1.3.15, 3.1.3.82, 3.1.3.83
   H2O + L-Histidinol phosphate => Phosphate + L-Histidinol  (cytosol)
   Genes: G_PA14_00070 or G_PA14_04380

10. Histidinol dehydrogenase, EC 1.1.1.23
   H2O + 2 NAD+ + L-Histidinol => 3 H+ + 2 NADH + L-Histidine  (cytosol)
   Genes: G_PA14_57780

11. Histidase r, EC 4.3.1.3, 1.8.4.-
   L-Histidine => Ammonium + Urocanate  (cytosol)
   Genes: G_PA14_67320

12. Urocanase, EC 4.2.1.49
   H2O + Urocanate => 4-Imidazolone-5-propanoate  (cytosol)
   Genes: G_PA14_67350

Genes: G_PA14_44850, G_PA14_57800, G_PA14_65250, G_PA14_67320, G_PA14_57780, G_PA14_00070, G_PA14_04380, G_PA14_23290, G_PA14_57770, G_PA14_67880, G_PA14_67920, G_PA14_67930, G_PA14_66940, G_PA14_66950, G_PA14_67890, G_PA14_67350